One subsystem of bin_009 (David-Lee86/min-com-choc), a genome-scale metabolic model of an organism or community that the file does not name: 10 reactions and 10 genes.

1. L-Histidinol-phosphate phosphohydrolase
   L-histidinol phosphate + H2O → histidinol + phosphate  (cytosol)
   Genes: bin_009_contig7_1997_2809_+

2. L-Histidinol:NAD+ oxidoreductase
   histidinol + NAD+ ⇌ H+ + histidinal + NADH  (cytosol)

3. L-Histidinal:NAD+ oxidoreductase
   histidinal + NAD+ + H2O → 2 H+ + L-histidine + NADH  (cytosol)

4. 1-(5-Phospho-D-ribosyl)-ATP:pyrophosphate phosphoribosyl-transferase
   1-(5-phospho-β-D-ribosyl)-ATP + diphosphate ⇌ ATP + 5-phospho-α-D-ribose 1-diphosphate  (cytosol)
   Genes: bin_009_contig16_142_873_-

5. Phosphoribosyl-ATP pyrophosphohydrolase
   1-(5-phospho-β-D-ribosyl)-ATP + H2O → 1-(5-phospho-β-D-ribosyl)-AMP + diphosphate + H+  (cytosol)
   Genes: (bin_009_contig6_107148_107660_+) or (bin_009_contig10_50145_50429_+)

6. 1-(5-phospho-D-ribosyl)-AMP 1,6-hydrolase
   1-(5-phospho-β-D-ribosyl)-AMP + H2O → 1-(5-phospho-β-D-ribosyl)-5-[(5-phosphoribosylamino)methylideneamino]imidazole-4-carboxamide  (cytosol)
   Genes: (bin_009_contig10_50145_50429_+) or (bin_009_contig19_143207_143629_+)

7. N-(5'-Phospho-D-ribosylformimino)-5-amino-1-
   1-(5-phospho-β-D-ribosyl)-5-[(5-phosphoribosylamino)methylideneamino]imidazole-4-carboxamide → phosphoribulosylformimino-AICAR-phosphate  (cytosol)
   Genes: (bin_009_contig6_105088_105297_+) or (bin_009_contig10_50145_50429_+) or (bin_009_contig6_105288_106364_+)

8. Imidazole-glycerol-3-phosphate synthase
   phosphoribulosylformimino-AICAR-phosphate + L-glutamine → H+ + L-glutamate + D-erythro-1-(imidazol-4-yl)-glycerol 3-phosphate + 5-amino-1-(5-phospho-D-ribosyl)imidazole-4-carboxamide  (cytosol)

9. D-erythro-1-(Imidazol-4-yl)glycerol 3-phosphate hydro-lyase
   D-erythro-1-(imidazol-4-yl)-glycerol 3-phosphate → 3-(imidazol-4-yl)-2-oxopropyl phosphate + H2O  (cytosol)
   Genes: bin_009_contig6_103763_104236_+

10. 5-Amino-2-oxopentanoate:2-oxoglutarate aminotransferase
   L-histidinol phosphate + 2-oxoglutarate ⇌ 3-(imidazol-4-yl)-2-oxopropyl phosphate + L-glutamate  (cytosol)
   Genes: (bin_009_contig3_23958_24626_-) or (bin_009_contig3_24610_25029_-)

Subsystem: L-histidine biosynthesis